Pathway: Methane metabolism - Pseudomonas sp. W03
KEGG pathway pswo00680
Organism: Pseudomonas sp. W03 (Prokaryotes > Bacteria > other Gammaproteobacteria > Pseudomonas)
Projected from a reference pathway through KEGG orthologs, so not all of it need apply to this organism.
Class: Metabolism > Energy metabolism

Serine biosynthesis, glycerate-3P => serine (module M00020, complete in this genome)
Step 1: 3-Phospho-D-glycerate => 3-Phosphonooxypyruvate. 3-Phospho-D-glycerate + NAD+ <=> 3-Phosphonooxypyruvate + NADH + H+ (R01513, EC 1.1.1.95). Catalysed by D-3-phosphoglycerate dehydrogenase / 2-oxoglutarate reductase: serA (SD196_25855).
Step 2: 3-Phosphonooxypyruvate => O-Phospho-L-serine. O-Phospho-L-serine + 2-Oxoglutarate <=> 3-Phosphonooxypyruvate + L-Glutamate (R04173, EC 2.6.1.52). Catalysed by phosphoserine aminotransferase: serC (SD196_08445).
Step 3: O-Phospho-L-serine => L-Serine. O-Phospho-L-serine + H2O <=> L-Serine + Orthophosphate (R00582, EC 3.1.3.3). Catalysed by phosphoserine phosphatase: serB (SD196_24485); phosphoserine / homoserine phosphotransferase: thrH (SD196_10670).

Formaldehyde assimilation, serine pathway (module M00346, partly present)
Step 1: Glycine => L-Serine. 5,10-Methylenetetrahydrofolate + Glycine + H2O <=> Tetrahydrofolate + L-Serine (R00945, EC 2.1.2.1). Catalysed by glycine hydroxymethyltransferase: glyA (SD196_04325), glyA (SD196_13210), glyA (SD196_26855).
Step 2: L-Serine => Hydroxypyruvate. Reaction R00588. No gene is listed for this step.
Step 3: Hydroxypyruvate => D-Glycerate. D-Glycerate + NAD+ <=> Hydroxypyruvate + NADH + H+ (R01388, EC 1.1.1.29). Catalysed by glycerate dehydrogenase: SD196_13060, SD196_22220.
Step 4: D-Glycerate => 2-Phospho-D-glycerate. D-Glycerate + ATP <=> 2-Phospho-D-glycerate + ADP (R08572, EC 2.7.1.165). Catalysed by glycerate 2-kinase: SD196_09805.
Step 5: 2-Phospho-D-glycerate <=> Phosphoenolpyruvate. 2-Phospho-D-glycerate <=> Phosphoenolpyruvate + H2O (R00658, EC 4.2.1.11). Catalysed by enolase 1/2/3: eno (SD196_20470).
Step 6: Phosphoenolpyruvate => Oxaloacetate. Orthophosphate + Oxaloacetate <=> H2O + Phosphoenolpyruvate + CO2 (R00345, EC 4.1.1.31). Catalysed by phosphoenolpyruvate carboxylase: ppc (SD196_20735).
Step 7: Oxaloacetate => (S)-Malate. (S)-Malate + NAD+ <=> Oxaloacetate + NADH + H+ (R00342, EC 1.1.1.37). Catalysed by malate dehydrogenase: SD196_05965.
Step 8: (S)-Malate => L-Malyl-CoA. Reaction R01256. No gene is listed for this step.
Step 9: L-Malyl-CoA => Glyoxylate. Reaction R00473. No gene is listed for this step.
Step 10: Glyoxylate => Glycine. Reaction R00588. No gene is listed for this step.

Formaldehyde assimilation, xylulose monophosphate pathway (module M00344, partly present)
Step 1: Formaldehyde => Glycerone. Reaction R01440. No gene is listed for this step.
Step 2: Glycerone => Glycerone phosphate. Reaction R01011. No gene is listed for this step.
Step 3: Glycerone phosphate <=> D-Fructose 1,6-bisphosphate. D-Fructose 1,6-bisphosphate <=> Glycerone phosphate + D-Glyceraldehyde 3-phosphate (R01068, EC 4.1.2.13). Catalysed by fructose-bisphosphate aldolase, class II: fba (SD196_24920).
Step 4: D-Fructose 1,6-bisphosphate => D-Fructose 6-phosphate. D-Fructose 1,6-bisphosphate + H2O <=> D-Fructose 6-phosphate + Orthophosphate (R00762, EC 3.1.3.11). Catalysed by fructose-1,6-bisphosphatase I: SD196_25190.

Further reactions
  Acetate <=> Acetyl phosphate. ATP + Acetate <=> ADP + Acetyl phosphate (R00315, EC 2.7.2.1). Catalysed by acetate kinase: SD196_22130.
  Acetyl phosphate <=> Acetyl-CoA. Acetyl-CoA + Orthophosphate <=> CoA + Acetyl phosphate (R00230, EC 2.3.1.8). Catalysed by phosphate acetyltransferase: pta (SD196_22135).
  Acetate <=> Acetyl-CoA. ATP + Acetate + CoA <=> AMP + Diphosphate + Acetyl-CoA (R00235, EC 6.2.1.1). Catalysed by acetyl-CoA synthetase: acs (SD196_08535), SD196_15850, acs (SD196_23190).
  (2R)-3-Sulfolactate => 3-Sulfopyruvate. (2R)-3-Sulfolactate + NAD+ <=> 3-Sulfopyruvate + NADH + H+ (R07136, EC 1.1.1.37). Catalysed by malate dehydrogenase: SD196_05965.
  L-Serine => 5,10-Methylenetetrahydromethanopterin. L-Serine + 5,6,7,8-Tetrahydromethanopterin <=> 5,10-Methylenetetrahydromethanopterin + Glycine + H2O (R09099, EC 2.1.2.1). Catalysed by glycine hydroxymethyltransferase: glyA.
  2-Phospho-D-glycerate <=> 3-Phospho-D-glycerate (R01518, EC 5.4.2.12). Catalysed by 2,3-bisphosphoglycerate-independent phosphoglycerate mutase: gpmI (SD196_25280).
  Formate => CO2. Formate + NAD+ <=> H+ + CO2 + NADH (R00519, EC 1.17.1.9). Catalysed by formate dehydrogenase major subunit: fdhF (SD196_13295), fdnG (SD196_23860); formate dehydrogenase iron-sulfur subunit: SD196_13300, fdxH (SD196_23855); formate dehydrogenase subunit delta: SD196_13290; formate dehydrogenase subunit gamma: SD196_13305, SD196_23850.
  Pyruvate => Phosphoenolpyruvate. ATP + Pyruvate + H2O <=> AMP + Phosphoenolpyruvate + Orthophosphate (R00199, EC 2.7.9.2). Catalysed by pyruvate, water dikinase: ppsA (SD196_10745).
  Methylamine => Formaldehyde. Methylamine + H2O + 2 Amicyanin <=> Formaldehyde + Ammonia + 2 Reduced amicyanin + 2 H+ (R00606, EC 1.4.9.1). Catalysed by quinohemoprotein amine dehydrogenase: peaA (SD196_15935); methylamine dehydrogenase light chain: SD196_15270; methylamine dehydrogenase heavy chain: SD196_15255.
  Formaldehyde => Formate. Formaldehyde + NAD+ + H2O <=> Formate + NADH + H+ (R00604, EC 1.2.1.46). Catalysed by glutathione-independent formaldehyde dehydrogenase: fdhA (SD196_26885).
  Formaldehyde <=> S-(Hydroxymethyl)glutathione. Glutathione + Formaldehyde <=> S-(Hydroxymethyl)glutathione (R06982, EC 4.4.1.22). Catalysed by S-(hydroxymethyl)glutathione synthase: gfa (SD196_13310).
  S-(Hydroxymethyl)glutathione => S-Formylglutathione. S-(Hydroxymethyl)glutathione + NAD+ <=> S-Formylglutathione + NADH + H+ (R06983, EC 1.1.1.284). Catalysed by S-(hydroxymethyl)glutathione dehydrogenase / alcohol dehydrogenase: SD196_13165, SD196_13995, SD196_20440.
  S-Formylglutathione => Formate. S-Formylglutathione + H2O <=> Formate + Glutathione (R00527, EC 3.1.2.12). Catalysed by S-formylglutathione hydrolase: fghA (SD196_20435).

Modules complete in this genome
  Serine biosynthesis, glycerate-3P => serine (M00020)
